# Cardiolipin Biosynthesis CL(i-13:0/i-12:0/i-16:0/i-20:0) (SMP0057078, PW057999)

Organism: Homo sapiens
Category: Disease

## Description
Cardiolipin (CL) is an important component of the inner mitochondrial membrane where it constitutes about 20% of the total lipid composition. It is essential for the optimal function of numerous enzymes that are involved in mitochondrial energy metabolism. (Wikipedia) Cardiolipin biosynthesis occurs mainly in the mitochondria, but there also exists an alternative synthesis route for CDP-diacylglycerol that takes place in the endoplasmic reticulum. This second route may supplement this pathway. All membrane-localized enzymes are coloured dark green in the image. First, dihydroxyacetone phosphate (or glycerone phosphate) from glycolysis is used by the cytosolic enzyme glycerol-3-phosphate dehydrogenase [NAD(+)] to synthesize sn-glycerol 3-phosphate. Second, the mitochondrial outer membrane enzyme glycerol-3-phosphate acyltransferase esterifies an acyl-group to the sn-1 position of sn-glycerol 3-phosphate to form 1-acyl-sn-glycerol 3-phosphate (lysophosphatidic acid or LPA). Third, the enzyme 1-acyl-sn-glycerol-3-phosphate acyltransferase converts LPA into phosphatidic acid (PA or 1,2-diacyl-sn-glycerol 3-phosphate) by esterifying an acyl-group to the sn-2 position of the glycerol backbone. PA is then transferred to the inner mitochondrial membrane to continue cardiolipin synthesis. Fourth, magnesium-dependent phosphatidate cytidylyltransferase catalyzes the conversion of PA into CDP-diacylglycerol. Fifth, CDP-diacylglycerol--glycerol-3-phosphate 3-phosphatidyltransferase synthesizes phosphatidylglycerophosphate (PGP). Sixth, phosphatidylglycerophosphatase and protein-tyrosine phosphatase dephosphorylates PGP to form phosphatidylglycerol (PG). Last, cardiolipin synthase catalyzes the synthesis of cardiolipin by transferring a phosphatidyl group from a second CDP-diacylglycerol to PG. It requires a divalent metal cation cofactor. Newly synthesized cardiolipins undergo remodeling, a process carried out by the enzyme tafazzin. A mutated tafazzin gene disrupts this post-synthetic remodeling and causes Barth syndrome (BTHS), an X-linked human disease (PMID: 16973164). BTHS patients seem to lack acyl specificity and consequently, many potential cardiolipin species can exist (PMID: 16226238).

## Reactions and transport
1. NADH + Dihydroxyacetone phosphate + Hydrogen Ion => NAD + Glycerol 3-phosphate; catalysed by Glycerol-3-phosphate dehydrogenase [NAD(+)], cytoplasmic (GPD1)
2. Isotridecanoyl-CoA + Glycerol 3-phosphate => Coenzyme A + LPA(i-13:0/0:0); catalysed by Glycerol-3-phosphate acyltransferase 1, mitochondrial (GPAM)
3. LPA(i-13:0/0:0) + Isododecanoyl-CoA => Coenzyme A + PA(i-13:0/i-12:0); catalysed by 1-acyl-sn-glycerol-3-phosphate acyltransferase epsilon (AGPAT5)
4. Cytidine triphosphate + PA(i-13:0/i-12:0) => CDP-DG(i-13:0/i-12:0) + Pyrophosphate; catalysed by Phosphatidate cytidylyltransferase 2 (CDS2); EC 2.7.7.41
5. CDP-DG(i-13:0/i-12:0) + Glycerol 3-phosphate => Cytidine monophosphate + PGP(i-13:0/i-12:0); catalysed by CDP-diacylglycerol--glycerol-3-phosphate 3-phosphatidyltransferase, mitochondrial (PGS1); EC 2.7.8.5
6. Water + PGP(i-13:0/i-12:0) => PG(i-13:0/i-12:0) + Phosphate; catalysed by Phosphatidylglycerophosphatase and protein-tyrosine phosphatase 1 (PTPMT1)
7. PG(i-13:0/i-12:0) + CDP-DG(i-16:0/i-20:0) => Cytidine monophosphate + CL(i-13:0/i-12:0/i-16:0/i-20:0); catalysed by Cardiolipin synthase (CRLS1)

## Linked pathways
Glycolysis via Dihydroxyacetone phosphate

## Proteins
Phosphatidate cytidylyltransferase 2 (CDS2, O95674); Cardiolipin synthase (CRLS1, Q9UJA2); CDP-diacylglycerol--glycerol-3-phosphate 3-phosphatidyltransferase, mitochondrial (PGS1, Q32NB8); Glycerol-3-phosphate acyltransferase 1, mitochondrial (GPAM, Q9HCL2); Glycerol-3-phosphate dehydrogenase [NAD(+)], cytoplasmic (GPD1, P21695); Phosphatidylglycerophosphatase and protein-tyrosine phosphatase 1 (PTPMT1, Q8WUK0); 1-acyl-sn-glycerol-3-phosphate acyltransferase epsilon (AGPAT5, Q9NUQ2)

## Metabolites
CDP-DG(i-13:0/i-12:0); CDP-DG(i-16:0/i-20:0); CL(i-13:0/i-12:0/i-16:0/i-20:0); Coenzyme A; Cytidine monophosphate; Cytidine triphosphate; Dihydroxyacetone phosphate; Glycerol 3-phosphate; Hydrogen Ion; Isododecanoyl-CoA; Isotridecanoyl-CoA; LPA(i-13:0/0:0); NAD; NADH; PA(i-13:0/i-12:0); PG(i-13:0/i-12:0); PGP(i-13:0/i-12:0); Phosphate; Pyrophosphate; Water

## References
PMID 16678169, PMID 21173190, PMID 22409430, PMID 18238778, PMID 16460752, PMID 24549054, PMID 7772607, PMID 14702039, PMID 17974005